A KEGG organism pathway
Organism: Kiritimatiella glycovorans (Prokaryotes > Bacteria > Kiritimatiellota > Kiritimatiella) (part 1 of 2)
Derived from the reference map by orthology, which does not show that the pathway is active here.

## Reaction sequence 1
1) Pyruvate <=> (S)-2-Acetolactate. (S)-2-Acetolactate + CO2 <=> 2 Pyruvate (R00226, EC 2.2.1.6). Catalysed by acetolactate synthase I/II/III large subunit: ilvB (L21SP4_01161); acetolactate synthase I/III small subunit: ilvH (L21SP4_01160).
2) (S)-2-Acetolactate <=> 3-Hydroxy-3-methyl-2-oxobutanoic acid (R05071, EC 1.1.1.86). Catalysed by ketol-acid reductoisomerase: ilvC (L21SP4_01653).
3) 3-Hydroxy-3-methyl-2-oxobutanoic acid <=> (R)-2,3-Dihydroxy-3-methylbutanoate. (R)-2,3-Dihydroxy-3-methylbutanoate + NADP+ <=> 3-Hydroxy-3-methyl-2-oxobutanoic acid + NADPH + H+ (R04440, EC 1.1.1.86). Catalysed by ketol-acid reductoisomerase: ilvC.
- Alternative to steps 2-3: (S)-2-Acetolactate => (R)-2,3-Dihydroxy-3-methylbutanoate. (R)-2,3-Dihydroxy-3-methylbutanoate + NADP+ <=> (S)-2-Acetolactate + NADPH + H+ (R04439, EC 1.1.1.86). Catalysed by ketol-acid reductoisomerase: ilvC.
4) (R)-2,3-Dihydroxy-3-methylbutanoate <=> 3-Methyl-2-oxobutanoic acid. (R)-2,3-Dihydroxy-3-methylbutanoate <=> 3-Methyl-2-oxobutanoic acid + H2O (R04441, EC 4.2.1.9). Catalysed by dihydroxy-acid dehydratase: ilvD (L21SP4_00018).
5) 3-Methyl-2-oxobutanoic acid <=> L-Valine. L-Valine + 2-Oxoglutarate <=> 3-Methyl-2-oxobutanoic acid + L-Glutamate (R01214, EC 2.6.1.42). Catalysed by branched-chain amino acid aminotransferase: ilvE_2 (L21SP4_02111).
6) New starting compound: 2-Oxobutanoate <=> (S)-2-Aceto-2-hydroxybutanoate. Pyruvate + 2-Oxobutanoate <=> (S)-2-Aceto-2-hydroxybutanoate + CO2 (R08648, EC 2.2.1.6). Catalysed by acetolactate synthase I/II/III large subunit: ilvB; acetolactate synthase I/III small subunit: ilvH.
7) (S)-2-Aceto-2-hydroxybutanoate <=> (R)-3-Hydroxy-3-methyl-2-oxopentanoate (R05069, EC 1.1.1.86). Catalysed by ketol-acid reductoisomerase: ilvC.
8) (R)-3-Hydroxy-3-methyl-2-oxopentanoate <=> (R)-2,3-Dihydroxy-3-methylpentanoate. (R)-2,3-Dihydroxy-3-methylpentanoate + NADP+ <=> (R)-3-Hydroxy-3-methyl-2-oxopentanoate + NADPH + H+ (R05068, EC 1.1.1.86). Catalysed by ketol-acid reductoisomerase: ilvC.
9) (R)-2,3-Dihydroxy-3-methylpentanoate <=> (S)-3-Methyl-2-oxopentanoic acid. (R)-2,3-Dihydroxy-3-methylpentanoate <=> (S)-3-Methyl-2-oxopentanoic acid + H2O (R05070, EC 4.2.1.9). Catalysed by dihydroxy-acid dehydratase: ilvD.
10) (S)-3-Methyl-2-oxopentanoic acid <=> L-Isoleucine. L-Isoleucine + 2-Oxoglutarate <=> (S)-3-Methyl-2-oxopentanoic acid + L-Glutamate (R02199, EC 2.6.1.42). Catalysed by branched-chain amino acid aminotransferase: ilvE_2.

## Reaction sequence 2
1) L-Aspartate <=> 4-Phospho-L-aspartate. ATP + L-Aspartate <=> ADP + 4-Phospho-L-aspartate (R00480, EC 2.7.2.4). Catalysed by aspartate kinase: lysC (L21SP4_01846).
2) 4-Phospho-L-aspartate <=> L-Aspartate 4-semialdehyde. L-Aspartate 4-semialdehyde + Orthophosphate + NADP+ <=> 4-Phospho-L-aspartate + NADPH + H+ (R02291, EC 1.2.1.11). Catalysed by aspartate-semialdehyde dehydrogenase: asd (L21SP4_00344).
3) L-Aspartate 4-semialdehyde <=> (2S,4S)-4-Hydroxy-2,3,4,5-tetrahydrodipicolinate. L-Aspartate 4-semialdehyde + Pyruvate <=> (2S,4S)-4-Hydroxy-2,3,4,5-tetrahydrodipicolinate + H2O (R10147, EC 4.3.3.7). Catalysed by 4-hydroxy-tetrahydrodipicolinate synthase: dapA (L21SP4_00442).
4) (2S,4S)-4-Hydroxy-2,3,4,5-tetrahydrodipicolinate <=> 2,3,4,5-Tetrahydrodipicolinate. 2,3,4,5-Tetrahydrodipicolinate + NAD+ + H2O <=> (2S,4S)-4-Hydroxy-2,3,4,5-tetrahydrodipicolinate + NADH + H+ (R04198, EC 1.17.1.8). Catalysed by 4-hydroxy-tetrahydrodipicolinate reductase: dapB (L21SP4_00443). Alternatively: 2,3,4,5-Tetrahydrodipicolinate + NADP+ + H2O <=> (2S,4S)-4-Hydroxy-2,3,4,5-tetrahydrodipicolinate + NADPH + H+ (R04199, EC 1.17.1.8). Catalysed by 4-hydroxy-tetrahydrodipicolinate reductase: dapB.
5) 2,3,4,5-Tetrahydrodipicolinate <=> LL-2,6-Diaminoheptanedioate. LL-2,6-Diaminoheptanedioate + 2-Oxoglutarate <=> 2,3,4,5-Tetrahydrodipicolinate + L-Glutamate + H2O (R07613, EC 2.6.1.83). Catalysed by LL-diaminopimelate aminotransferase: dapL (L21SP4_00295).
6) LL-2,6-Diaminoheptanedioate <=> meso-2,6-Diaminoheptanedioate (R02735, EC 5.1.1.7). Catalysed by diaminopimelate epimerase: dapF (L21SP4_00833).
7) meso-2,6-Diaminoheptanedioate <=> L-Lysine. meso-2,6-Diaminoheptanedioate <=> L-Lysine + CO2 (R00451, EC 4.1.1.20). Catalysed by diaminopimelate decarboxylase: lysA (L21SP4_00441).

## Reaction sequence 3
1) Chorismate <=> Anthranilate. Chorismate + Ammonia <=> Anthranilate + Pyruvate + H2O (R00985, EC 4.1.3.27). Catalysed by anthranilate synthase component I: trpE (L21SP4_00593); anthranilate synthase component II: trpG (L21SP4_00594). Alternatively: Chorismate + L-Glutamine <=> Anthranilate + Pyruvate + L-Glutamate (R00986, EC 4.1.3.27). Catalysed by anthranilate synthase component I: trpE; anthranilate synthase component II: trpG.
2) Anthranilate <=> N-(5-Phospho-D-ribosyl)anthranilate. N-(5-Phospho-D-ribosyl)anthranilate + Diphosphate <=> Anthranilate + 5-Phospho-alpha-D-ribose 1-diphosphate (R01073, EC 2.4.2.18). Catalysed by anthranilate phosphoribosyltransferase: trpD (L21SP4_01732).
3) N-(5-Phospho-D-ribosyl)anthranilate <=> 1-(2-Carboxyphenylamino)-1-deoxy-D-ribulose 5-phosphate (R03509, EC 5.3.1.24). Catalysed by phosphoribosylanthranilate isomerase: trpF (L21SP4_00207).
4) 1-(2-Carboxyphenylamino)-1-deoxy-D-ribulose 5-phosphate <=> Indoleglycerol phosphate. 1-(2-Carboxyphenylamino)-1-deoxy-D-ribulose 5-phosphate <=> Indoleglycerol phosphate + CO2 + H2O (R03508, EC 4.1.1.48). Catalysed by indole-3-glycerol phosphate synthase: trpC (L21SP4_02231).
5) Indoleglycerol phosphate <=> L-Tryptophan. L-Serine + Indoleglycerol phosphate <=> L-Tryptophan + D-Glyceraldehyde 3-phosphate + H2O (R02722, EC 4.2.1.20). Catalysed by tryptophan synthase alpha chain: trpA (L21SP4_01459); tryptophan synthase beta chain: trpB_1 (L21SP4_00206), trpB_2 (L21SP4_00210); tryptophan synthase beta chain: trpB_3 (L21SP4_01364).

## Reaction sequence 4
1) 3-Methyl-2-oxobutanoic acid + Acetyl-CoA <=> alpha-Isopropylmalate. alpha-Isopropylmalate + CoA <=> Acetyl-CoA + 3-Methyl-2-oxobutanoic acid + H2O (R01213, EC 2.3.3.13). Catalysed by 2-isopropylmalate synthase: leuA_1 (L21SP4_00508), leuA_2 (L21SP4_01845).
2) alpha-Isopropylmalate <=> (2R,3S)-3-Isopropylmalate. alpha-Isopropylmalate <=> 2-Isopropylmaleate + H2O (R03968, EC 4.2.1.33). Catalysed by 3-isopropylmalate/(R)-2-methylmalate dehydratase large subunit: leuC (L21SP4_01464); 3-isopropylmalate/(R)-2-methylmalate dehydratase small subunit: leuD1 (L21SP4_01463). Then: (2R,3S)-3-Isopropylmalate <=> 2-Isopropylmaleate + H2O (R04001, EC 4.2.1.33). Catalysed by 3-isopropylmalate/(R)-2-methylmalate dehydratase large subunit: leuC; 3-isopropylmalate/(R)-2-methylmalate dehydratase small subunit: leuD1.
3) (2R,3S)-3-Isopropylmalate => 4-Methyl-2-oxopentanoate. (2R,3S)-3-Isopropylmalate + NAD+ <=> (2S)-2-Isopropyl-3-oxosuccinate + NADH + H+ (R04426, EC 1.1.1.85). Catalysed by 3-isopropylmalate dehydrogenase: leuB (L21SP4_01775). Then: 4-Methyl-2-oxopentanoate + CO2 <=> (2S)-2-Isopropyl-3-oxosuccinate (R01652). Non-enzymatic.

## Reaction sequence 5
1) L-Serine <=> O-Acetyl-L-serine. L-Serine + Acetyl-CoA <=> O-Acetyl-L-serine + CoA (R00586, EC 2.3.1.30). Catalysed by serine O-acetyltransferase: cysE (L21SP4_00758).
2) O-Acetyl-L-serine + Hydrogen sulfide <=> L-Cysteine. O-Acetyl-L-serine + Hydrogen sulfide <=> L-Cysteine + Acetate (R00897, EC 2.5.1.47). Catalysed by cysteine synthase: cysK (L21SP4_00971).

## Reaction sequence 6 (genes listed for only part of it)
1) Dimethylallyl diphosphate + Isopentenyl diphosphate <=> Geranyl diphosphate. Dimethylallyl diphosphate + Isopentenyl diphosphate <=> Diphosphate + Geranyl diphosphate (R01658, EC 2.5.1.1). Catalysed by farnesyl diphosphate synthase: L21SP4_02171.
2) Geranyl diphosphate + Isopentenyl diphosphate <=> trans,trans-Farnesyl diphosphate. Geranyl diphosphate + Isopentenyl diphosphate <=> Diphosphate + trans,trans-Farnesyl diphosphate (R02003, EC 2.5.1.10). Catalysed by farnesyl diphosphate synthase: L21SP4_02171.
3) trans,trans-Farnesyl diphosphate + Isopentenyl diphosphate <=> Geranylgeranyl diphosphate. Reaction R02061. No gene is listed for this step.

## Reaction sequence 7 (genes listed for only part of it)
1) 5-Phospho-alpha-D-ribose 1-diphosphate <=> 1-(5-Phospho-D-ribosyl)-ATP. 1-(5-Phospho-D-ribosyl)-ATP + Diphosphate <=> ATP + 5-Phospho-alpha-D-ribose 1-diphosphate (R01071, EC 2.4.2.17). Catalysed by ATP phosphoribosyltransferase: hisG (L21SP4_00172).
2) 1-(5-Phospho-D-ribosyl)-ATP <=> Phosphoribosyl-AMP. Reaction R04035. No gene is listed for this step.
3) Phosphoribosyl-AMP <=> 5-(5-Phospho-D-ribosylaminoformimino)-1-(5-phosphoribosyl)-imidazole-4-carboxamide. Phosphoribosyl-AMP + H2O <=> 5-(5-Phospho-D-ribosylaminoformimino)-1-(5-phosphoribosyl)-imidazole-4-carboxamide (R04037, EC 3.5.4.19). Catalysed by phosphoribosyl-AMP cyclohydrolase: L21SP4_00592.
4) 5-(5-Phospho-D-ribosylaminoformimino)-1-(5-phosphoribosyl)-imidazole-4-carboxamide <=> N-(5'-Phospho-D-1'-ribulosylformimino)-5-amino-1-(5''-phospho-D-ribosyl)-4-imidazolecarboxamide (R04640, EC 5.3.1.16). Catalysed by phosphoribosylformimino-5-aminoimidazole carboxamide ribotide isomerase: hisA (L21SP4_01949).
5) N-(5'-Phospho-D-1'-ribulosylformimino)-5-amino-1-(5''-phospho-D-ribosyl)-4-imidazolecarboxamide <=> D-erythro-1-(Imidazol-4-yl)glycerol 3-phosphate. N-(5'-Phospho-D-1'-ribulosylformimino)-5-amino-1-(5''-phospho-D-ribosyl)-4-imidazolecarboxamide + L-Glutamine <=> D-erythro-1-(Imidazol-4-yl)glycerol 3-phosphate + 1-(5'-Phosphoribosyl)-5-amino-4-imidazolecarboxamide + L-Glutamate (R04558, EC 4.3.2.10). Catalysed by imidazole glycerol-phosphate synthase subunit HisF: hisF (L21SP4_00591); imidazole glycerol-phosphate synthase subunit HisH: hisH1 (L21SP4_01950).
6) D-erythro-1-(Imidazol-4-yl)glycerol 3-phosphate <=> 3-(Imidazol-4-yl)-2-oxopropyl phosphate. D-erythro-1-(Imidazol-4-yl)glycerol 3-phosphate <=> 3-(Imidazol-4-yl)-2-oxopropyl phosphate + H2O (R03457, EC 4.2.1.19). Catalysed by imidazoleglycerol-phosphate dehydratase: hisB (L21SP4_01396).
7) 3-(Imidazol-4-yl)-2-oxopropyl phosphate <=> L-Histidinol phosphate. L-Histidinol phosphate + 2-Oxoglutarate <=> 3-(Imidazol-4-yl)-2-oxopropyl phosphate + L-Glutamate (R03243, EC 2.6.1.9). Catalysed by histidinol-phosphate aminotransferase: hisC (L21SP4_00043), hisC2 (L21SP4_01016).
8) L-Histidinol phosphate <=> L-Histidinol. L-Histidinol phosphate + H2O <=> L-Histidinol + Orthophosphate (R03013, EC 3.1.3.15). Catalysed by histidinol-phosphatase (PHP family): hisK (L21SP4_00809).
9) L-Histidinol <=> L-Histidinal. L-Histidinol + NAD+ <=> L-Histidinal + NADH + H+ (R03012, EC 1.1.1.23). Catalysed by histidinol dehydrogenase: hisD (L21SP4_00042).
10) L-Histidinal <=> L-Histidine. L-Histidinal + H2O + NAD+ <=> L-Histidine + NADH + H+ (R01163, EC 1.1.1.23). Catalysed by histidinol dehydrogenase: hisD.

## Reaction sequence 8 (genes listed for only part of it)
1) Phosphoenolpyruvate + D-Erythrose 4-phosphate <=> 2-Dehydro-3-deoxy-D-arabino-heptonate 7-phosphate. Phosphoenolpyruvate + D-Erythrose 4-phosphate + H2O <=> 2-Dehydro-3-deoxy-D-arabino-heptonate 7-phosphate + Orthophosphate (R01826, EC 2.5.1.54). Catalysed by 3-deoxy-7-phosphoheptulonate synthase: aroF (L21SP4_01017).
2) 2-Dehydro-3-deoxy-D-arabino-heptonate 7-phosphate <=> 3-Dehydroquinate. 2-Dehydro-3-deoxy-D-arabino-heptonate 7-phosphate <=> 3-Dehydroquinate + Orthophosphate (R03083, EC 4.2.3.4). Catalysed by 3-dehydroquinate synthase: aroB (L21SP4_00891).
3) 3-Dehydroquinate <=> 3-Dehydroshikimate. 3-Dehydroquinate <=> 3-Dehydroshikimate + H2O (R03084, EC 4.2.1.10). Catalysed by 3-dehydroquinate dehydratase II: aroQ (L21SP4_00621).
4) 3-Dehydroshikimate <=> Shikimate. Reaction R02413. No gene is listed for this step.
5) Shikimate <=> Shikimate 3-phosphate. ATP + Shikimate <=> ADP + Shikimate 3-phosphate (R02412, EC 2.7.1.71). Catalysed by shikimate kinase: aroK_1 (L21SP4_00543), aroK_2 (L21SP4_00602).
6) Shikimate 3-phosphate <=> 5-O-(1-Carboxyvinyl)-3-phosphoshikimate. Phosphoenolpyruvate + Shikimate 3-phosphate <=> Orthophosphate + 5-O-(1-Carboxyvinyl)-3-phosphoshikimate (R03460, EC 2.5.1.19). Catalysed by 3-phosphoshikimate 1-carboxyvinyltransferase: aroA (L21SP4_01019).
7) 5-O-(1-Carboxyvinyl)-3-phosphoshikimate <=> Chorismate. 5-O-(1-Carboxyvinyl)-3-phosphoshikimate <=> Chorismate + Orthophosphate (R01714, EC 4.2.3.5). Catalysed by chorismate synthase: aroC (L21SP4_00039).

## Reaction sequence 9 (genes listed for only part of it)
1) L-Aspartate <=> 4-Phospho-L-aspartate. Reaction R00480 (lysC), as in step 1 of reaction sequence 2.
2) 4-Phospho-L-aspartate <=> L-Aspartate 4-semialdehyde. Reaction R02291 (asd), as in step 2 of reaction sequence 2.
3) L-Aspartate 4-semialdehyde <=> L-Homoserine. L-Homoserine + NAD+ <=> L-Aspartate 4-semialdehyde + NADH + H+ (R01773, EC 1.1.1.3). Catalysed by homoserine dehydrogenase: hom (L21SP4_01444). Alternatively: L-Homoserine + NADP+ <=> L-Aspartate 4-semialdehyde + NADPH + H+ (R01775, EC 1.1.1.3). Catalysed by homoserine dehydrogenase: hom.
4) L-Homoserine <=> O-Phospho-L-homoserine. Reaction R01771. No gene is listed for this step.
5) O-Phospho-L-homoserine <=> L-Threonine. O-Phospho-L-homoserine + H2O <=> L-Threonine + Orthophosphate (R01466, EC 4.2.3.1). Catalysed by threonine synthase: thrC (L21SP4_00832).

## Reaction sequence 10 (genes listed for only part of it)
1) Acetyl-CoA <=> Acetoacetyl-CoA. Reaction R00238. No gene is listed for this step.
2) Acetoacetyl-CoA + Acetyl-CoA <=> (S)-3-Hydroxy-3-methylglutaryl-CoA. (S)-3-Hydroxy-3-methylglutaryl-CoA + CoA <=> Acetyl-CoA + H2O + Acetoacetyl-CoA (R01978, EC 2.3.3.10). Catalysed by hydroxymethylglutaryl-CoA synthase: L21SP4_02098.
3) (S)-3-Hydroxy-3-methylglutaryl-CoA <=> (R)-Mevalonate. (R)-Mevalonate + CoA + 2 NADP+ <=> (S)-3-Hydroxy-3-methylglutaryl-CoA + 2 NADPH + 2 H+ (R02082, EC 1.1.1.34). Catalysed by hydroxymethylglutaryl-CoA reductase (NADPH): L21SP4_00972.
4) (R)-Mevalonate <=> (R)-5-Phosphomevalonate. ATP + (R)-Mevalonate <=> ADP + (R)-5-Phosphomevalonate (R02245, EC 2.7.1.36). Catalysed by mevalonate kinase: L21SP4_02096, L21SP4_02097.
5) (R)-5-Phosphomevalonate <=> (R)-5-Diphosphomevalonate. Reaction R03245. No gene is listed for this step.
6) (R)-5-Diphosphomevalonate <=> Isopentenyl diphosphate. ATP + (R)-5-Diphosphomevalonate <=> ADP + Orthophosphate + Isopentenyl diphosphate + CO2 (R01121, EC 4.1.1.33). Catalysed by diphosphomevalonate decarboxylase: L21SP4_02095.
7) Isopentenyl diphosphate <=> Dimethylallyl diphosphate (R01123, EC 5.3.3.2). Catalysed by isopentenyl-diphosphate Delta-isomerase: fni (L21SP4_02099).

## Reaction sequence 11 (genes listed for only part of it)
1) Ammonia <=> L-Glutamine. ATP + L-Glutamate + Ammonia <=> ADP + Orthophosphate + L-Glutamine (R00253, EC 6.3.1.2). Catalysed by glutamine synthetase: glnA (L21SP4_01522).
2) L-Glutamine <=> Carbamoyl phosphate. 2 ATP + L-Glutamine + HCO3- + H2O <=> 2 ADP + Orthophosphate + L-Glutamate + Carbamoyl phosphate (R00575, EC 6.3.5.5). Catalysed by carbamoyl-phosphate synthase large subunit: carB (L21SP4_00884); carbamoyl-phosphate synthase small subunit: carA (L21SP4_00886).
3) Carbamoyl phosphate <=> L-Citrulline. Carbamoyl phosphate + L-Ornithine <=> Orthophosphate + L-Citrulline (R01398, EC 2.1.3.3). Catalysed by ornithine carbamoyltransferase: argF (L21SP4_00449).
4) L-Citrulline <=> N-(L-Arginino)succinate. ATP + L-Citrulline + L-Aspartate <=> AMP + Diphosphate + N-(L-Arginino)succinate (R01954, EC 6.3.4.5). Catalysed by argininosuccinate synthase: argG (L21SP4_00440).
5) N-(L-Arginino)succinate <=> L-Arginine. N-(L-Arginino)succinate <=> Fumarate + L-Arginine (R01086, EC 4.3.2.1). Catalysed by argininosuccinate lyase: argH (L21SP4_01261).
6) L-Arginine <=> CO2 + Ammonia. Reaction R13308. No gene is listed for this step.

## Reaction sequence 12 (genes listed for only part of it)
1) L-Valine <=> 3-Methyl-2-oxobutanoic acid. Reaction R01214 (ilvE_2), as in step 5 of reaction sequence 1.
2) 3-Methyl-2-oxobutanoic acid <=> 2-Dehydropantoate. 5,10-Methylenetetrahydrofolate + 3-Methyl-2-oxobutanoic acid + H2O <=> Tetrahydrofolate + 2-Dehydropantoate (R01226, EC 2.1.2.11). Catalysed by 3-methyl-2-oxobutanoate hydroxymethyltransferase: panB (L21SP4_01155).
3) 2-Dehydropantoate <=> (R)-Pantoate. Reaction R02472. No gene is listed for this step.
4) New starting compound: L-Aspartate <=> beta-Alanine. L-Aspartate <=> beta-Alanine + CO2 (R00489, EC 4.1.1.11). Catalysed by aspartate 1-decarboxylase: panD (L21SP4_00824).
5) (R)-Pantoate + beta-Alanine <=> Pantothenate. ATP + (R)-Pantoate + beta-Alanine <=> AMP + Diphosphate + Pantothenate (R02473, EC 6.3.2.1). Catalysed by pantoate--beta-alanine ligase: panC (L21SP4_01154).

## Reaction sequence 13 (genes listed for only part of it)
1) D-Glucose 1-phosphate <=> ADP-glucose. ATP + D-Glucose 1-phosphate <=> Diphosphate + ADP-glucose (R00948, EC 2.7.7.27). Catalysed by glucose-1-phosphate adenylyltransferase: glgC (L21SP4_01507).
2) ADP-glucose <=> Amylose. ADP-glucose + Amylose <=> ADP + Amylose (R02421, EC 2.4.1.21). Catalysed by starch synthase: glgA_1 (L21SP4_00493), glgA_2 (L21SP4_01037).
3) Amylose <=> Starch (R02110, EC 2.4.1.18). Catalysed by 1,4-alpha-glucan branching enzyme: glgB (L21SP4_00494).
4) Starch <=> Maltodextrin. Reaction R11261. No gene is listed for this step.
5) Maltodextrin <=> 1-alpha-D-[(1->4)-alpha-D-Glucosyl](n-1)-alpha-D-glucopyranoside. Reaction R01824. No gene is listed for this step.
6) 1-alpha-D-[(1->4)-alpha-D-Glucosyl](n-1)-alpha-D-glucopyranoside <=> alpha,alpha-Trehalose. Reaction R11256. No gene is listed for this step.

## Reaction sequence 14 (genes listed for only part of it)
1) Chorismate <=> Prephenate (R01715, EC 5.4.99.5). Catalysed by chorismate mutase / prephenate dehydratase: pheA (L21SP4_01015).
2) Prephenate <=> L-Arogenate. Reaction R01731. No gene is listed for this step.
3) L-Arogenate <=> L-Tyrosine. L-Arogenate + NAD+ <=> L-Tyrosine + CO2 + NADH + H+ (R00732, EC 1.3.1.43). Catalysed by cyclohexadieny/prephenate dehydrogenase: tyrC (L21SP4_01018).

## Further reactions
- L-Glutamate <=> L-Glutamyl-tRNA(Glu). tRNA(Glu) + L-Glutamate + ATP <=> L-Glutamyl-tRNA(Glu) + Diphosphate + AMP (R05578, EC 6.1.1.17). Catalysed by glutamyl-tRNA synthetase: gltX (L21SP4_00526).
- Uroporphyrinogen III <=> Coproporphyrinogen III. Uroporphyrinogen III <=> Coproporphyrinogen III + 4 CO2 (R03197, EC 4.1.1.37). Catalysed by uroporphyrinogen decarboxylase: L21SP4_00138, L21SP4_00332, L21SP4_00374, L21SP4_00423, L21SP4_00424, L21SP4_00942, hemE_1 (L21SP4_01213), hemE_2 (L21SP4_01289), L21SP4_01680, L21SP4_02028, L21SP4_02169.
- 2-Phosphoglycolate <=> Glycolate. 2-Phosphoglycolate + H2O <=> Glycolate + Orthophosphate (R01334, EC 3.1.3.18). Catalysed by phosphoglycolate phosphatase: L21SP4_00566, cbbZC (L21SP4_01106).
- Glycine <=> L-Serine. 5,10-Methylenetetrahydrofolate + Glycine + H2O <=> Tetrahydrofolate + L-Serine (R00945, EC 2.1.2.1). Catalysed by glycine hydroxymethyltransferase: glyA2 (L21SP4_00712), glyA (L21SP4_01852).
- Glycine <=> Ammonia. Glycine + Tetrahydrofolate + NAD+ <=> 5,10-Methylenetetrahydrofolate + Ammonia + CO2 + NADH + H+ (R01221, EC 1.4.1.27). Catalysed by glycine cleavage system P protein (glycine dehydrogenase) subunit 1: gcvPA (L21SP4_02019); glycine cleavage system P protein (glycine dehydrogenase) subunit 2: gcvPB (L21SP4_02020); dihydrolipoyl dehydrogenase: pdhD (L21SP4_01434); glycine cleavage system T protein (aminomethyltransferase): gcvT (L21SP4_02017); glycine cleavage system H protein: gcvH (L21SP4_02018).
- GTP <=> 2,5-Diamino-6-(5-phospho-D-ribosylamino)pyrimidin-4(3H)-one. GTP + 4 H2O <=> Formate + 2,5-Diamino-6-(5-phospho-D-ribosylamino)pyrimidin-4(3H)-one + 2 Orthophosphate (R00425, EC 3.5.4.25). Catalysed by 3,4-dihydroxy 2-butanone 4-phosphate synthase / GTP cyclohydrolase II: ribBA (L21SP4_01782).
- 2,5-Diamino-6-(5-phospho-D-ribosylamino)pyrimidin-4(3H)-one <=> 5-Amino-6-(5'-phosphoribosylamino)uracil. 2,5-Diamino-6-(5-phospho-D-ribosylamino)pyrimidin-4(3H)-one + H2O <=> 5-Amino-6-(5'-phosphoribosylamino)uracil + Ammonia (R03459, EC 3.5.4.26). Catalysed by diaminohydroxyphosphoribosylaminopyrimidine deaminase / 5-amino-6-(5-phosphoribosylamino)uracil reductase: ribD (L21SP4_01779).
- 5-Amino-6-(5'-phosphoribosylamino)uracil <=> 5-Amino-6-(5'-phospho-D-ribitylamino)uracil. 5-Amino-6-(5'-phospho-D-ribitylamino)uracil + NADP+ <=> 5-Amino-6-(5'-phosphoribosylamino)uracil + NADPH + H+ (R03458, EC 1.1.1.193). Catalysed by diaminohydroxyphosphoribosylaminopyrimidine deaminase / 5-amino-6-(5-phosphoribosylamino)uracil reductase: ribD.
- D-Ribulose 5-phosphate <=> L-3,4-Dihydroxybutan-2-one 4-phosphate. D-Ribulose 5-phosphate <=> L-3,4-Dihydroxybutan-2-one 4-phosphate + Formate (R07281, EC 4.1.99.12). Catalysed by 3,4-dihydroxy 2-butanone 4-phosphate synthase / GTP cyclohydrolase II: ribBA.
- 6,7-Dimethyl-8-(D-ribityl)lumazine <=> Riboflavin. 2 6,7-Dimethyl-8-(D-ribityl)lumazine <=> Riboflavin + 5-Amino-6-(1-D-ribitylamino)uracil (R00066, EC 2.5.1.9). Catalysed by riboflavin synthase: ribE (L21SP4_01778).
- Riboflavin <=> FMN. ATP + Riboflavin <=> ADP + FMN (R00549, EC 2.7.1.26). Catalysed by riboflavin kinase / FMN adenylyltransferase: ribF (L21SP4_00065).
- FMN <=> FAD. ATP + FMN <=> Diphosphate + FAD (R00161, EC 2.7.7.2). Catalysed by riboflavin kinase / FMN adenylyltransferase: ribF.
- Demethylmenaquinol <=> Menaquinol. Demethylmenaquinol + S-Adenosyl-L-methionine <=> Menaquinol + S-Adenosyl-L-homocysteine (R09736, EC 2.1.1.163). Catalysed by demethylmenaquinone methyltransferase / 2-methoxy-6-polyprenyl-1,4-benzoquinol methylase: ubiE (L21SP4_01788).
- 2-Methoxy-6-all-trans-polyprenyl-1,4-benzoquinol <=> 5-Methoxy-2-methyl-3-(all-trans-polyprenyl)benzene-1,4-diol. S-Adenosyl-L-methionine + 2-Methoxy-6-all-trans-polyprenyl-1,4-benzoquinol <=> S-Adenosyl-L-homocysteine + 5-Methoxy-2-methyl-3-(all-trans-polyprenyl)benzene-1,4-diol (R09737, EC 2.1.1.201). Catalysed by demethylmenaquinone methyltransferase / 2-methoxy-6-polyprenyl-1,4-benzoquinol methylase: ubiE.
- D-Fructose 6-phosphate <=> D-Mannose 6-phosphate. D-Mannose 6-phosphate <=> D-Fructose 6-phosphate (R00772, EC 5.3.1.8). Catalysed by mannose-6-phosphate isomerase: gmuF (L21SP4_02265).
- D-Mannose 6-phosphate <=> D-Mannose 1-phosphate (R01818, EC 5.4.2.8). Catalysed by phosphomannomutase: glmM_1 (L21SP4_00531), algC_1 (L21SP4_00532), algC_2 (L21SP4_01642).
- D-Mannose 1-phosphate <=> GDP-mannose. GTP + D-Mannose 1-phosphate <=> Diphosphate + GDP-mannose (R00885, EC 2.7.7.13). Catalysed by mannose-1-phosphate guanylyltransferase: L21SP4_01458.
- GDP-mannose <=> GDP-L-galactose (R00889, EC 5.1.3.18). Catalysed by GDP-D-mannose 3', 5'-epimerase: gerKI (L21SP4_02283).
- 2-C-Methyl-D-erythritol 4-phosphate <=> 4-(Cytidine 5'-diphospho)-2-C-methyl-D-erythritol. 2-C-Methyl-D-erythritol 4-phosphate + CTP <=> 4-(Cytidine 5'-diphospho)-2-C-methyl-D-erythritol + Diphosphate (R05633, EC 2.7.7.60). Catalysed by 2-C-methyl-D-erythritol 4-phosphate cytidylyltransferase: ispD (L21SP4_01052), ispD2 (L21SP4_01990).
- Anthraniloyl-CoA <=> 2-Methylquinolin-4-ol. Anthraniloyl-CoA + 2 Malonyl-CoA <=> 2-Methylquinolin-4-ol + 3 CO2 + 3 CoA (R12049, EC 2.3.1.-). Catalysed by acyl carrier protein: acpP (L21SP4_00239).
- Indoleglycerol phosphate <=> Indole. Indoleglycerol phosphate <=> Indole + D-Glyceraldehyde 3-phosphate (R02340, EC 4.2.1.20). Catalysed by tryptophan synthase alpha chain: trpA; tryptophan synthase beta chain: trpB_1, trpB_2; tryptophan synthase beta chain: trpB_3.
- L-Methionine <=> S-Adenosyl-L-methionine. Orthophosphate + Diphosphate + S-Adenosyl-L-methionine <=> ATP + L-Methionine + H2O (R00177, EC 2.5.1.6). Catalysed by S-adenosylmethionine synthetase: metK (L21SP4_00795).
- Acetyl-CoA + Oxaloacetate <=> Citrate. Citrate + CoA <=> Acetyl-CoA + H2O + Oxaloacetate (R00351, EC 2.3.3.1). Catalysed by citrate synthase: gltA2 (L21SP4_00845).
- Citrate <=> cis-Aconitate. Citrate <=> cis-Aconitate + H2O (R01325, EC 4.2.1.3). Catalysed by aconitate hydratase: citB (L21SP4_00761).
- cis-Aconitate <=> Isocitrate. Isocitrate <=> cis-Aconitate + H2O (R01900, EC 4.2.1.3). Catalysed by aconitate hydratase: citB.
- dTDP-glucose <=> dTDP-4-oxo-6-deoxy-D-glucose. dTDP-glucose <=> dTDP-4-oxo-6-deoxy-D-glucose + H2O (R06513, EC 4.2.1.46). Catalysed by dTDP-glucose 4,6-dehydratase: rfbB (L21SP4_02282).
- Prephenate <=> Phenylpyruvate. Prephenate <=> Phenylpyruvate + H2O + CO2 (R01373, EC 4.2.1.51). Catalysed by chorismate mutase / prephenate dehydratase: pheA.
- Phenylpyruvate <=> L-Phenylalanine. L-Phenylalanine + 2-Oxoglutarate <=> Phenylpyruvate + L-Glutamate (R00694, EC 2.6.1.1, 2.6.1.9). Catalysed by aspartate aminotransferase: aspC (L21SP4_02149); histidinol-phosphate aminotransferase: hisC, hisC2.
- L-Arogenate <=> L-Phenylalanine. L-Arogenate <=> L-Phenylalanine + H2O + CO2 (R00691, EC 4.2.1.51). Catalysed by chorismate mutase / prephenate dehydratase: pheA.
- trans,trans-Farnesyl diphosphate <=> di-trans,poly-cis-Undecaprenyl diphosphate. trans,trans-Farnesyl diphosphate + 8 Isopentenyl diphosphate <=> di-trans,poly-cis-Undecaprenyl diphosphate + 8 Diphosphate (R06447, EC 2.5.1.31). Catalysed by undecaprenyl diphosphate synthase: uppS (L21SP4_02361).

The pathway described above: Biosynthesis of secondary metabolites - Kiritimatiella glycovorans
KEGG pathway vbl01110
Class: Pathway map
